AGORA2 Salmonella enterica subsp enterica serovar Heidelberg str 41565: Sphingolipid metabolism
Organism: Salmonella enterica subsp enterica serovar Heidelberg str 41565
7 reactions and 6 genes.

1. N-Acetyl-D-galactosaminyl-(N-acetylneuraminyl)-D-galactosyl-D-glucosylceramide Hydrolase
   N-Acetyl-D-galactosaminyl-1,4-beta-N-acetylneuraminyl-2,3-alpha-D- galactosyl-1,4-beta-D-glucosylceramide + H2O ⇌ N-acetylneuraminate + GA2  (cytosol)
   Genes: WP_000871543.1 or SEEH1565_RS36195

2. (N-Acetylneuraminyl)-D-galactosyl-D-glucosylceramide hydrolase
   beta-D-Galactosyl-1,4-beta-D-glucosylceramide + N-acetylneuraminate ⇌ alpha-N-acetylneuraminosyl-(2->3)-beta-D-galactosyl-(1->4)-beta-D-glucosylceramide(1-) + H2O  (cytosol)
   Genes: SEEH1565_RS36195 or WP_000871543.1

3. Sialidase, Cytosol (Neu2)
   N-acetylneuraminosyl-D-galactosyl-N-acetyl-D-galactosaminyl-(N-acetylneuraminosyl)-D-galactosyl-D-glucosylceramide dianion + H2O → N-acetylneuraminate + ganglioside GM1  (cytosol)
   Genes: WP_000871543.1 or SEEH1565_RS36195

4. S-Adenosyl-L-Methionine:Methylethanolamine Phosphate N-Methyltransferase, EC 2.1.1.103
   N-methylethanolaminium phosphate(1-) + S-Adenosyl-L-methionine ⇌ Phosphodimethylethanolamine + S-Adenosyl-L-homocysteine + 2 H+  (cytosol)
   Genes: WP_000138954.1

5. S-Adenosyl-L-Methionine:Phosphodimethylethanolamine N-Methyltransferase, EC 2.1.1.103
   Phosphodimethylethanolamine + S-Adenosyl-L-methionine ⇌ S-Adenosyl-L-homocysteine + choline phosphate(1-)  (cytosol)
   Genes: WP_000138954.1

6. Sphingomyelin Phosphodiesterase, EC 3.1.4.12
   H2O + sphingomyelin betaine → choline phosphate(1-) + N-acylsphingosine + H+  (cytosol)
   Genes: WP_000589397.1 or SEEH1565_RS43845

7. Sphingomyelin Synthase (Homo Sapiens)
   N-acylsphingosine + Phosphatidylcholine → diglyceride + sphingomyelin betaine  (cytosol)
   Genes: WP_000458893.1

Genes: WP_000871543.1, SEEH1565_RS36195, WP_000589397.1, SEEH1565_RS43845, WP_000458893.1, WP_000138954.1